A KEGG organism pathway
Organism: Streptococcus suis D9 (serotype 7) (Prokaryotes > Bacteria > Bacilli > Streptococcus)
Derived from the reference map by orthology, which does not show that the pathway is active here.

## Reaction sequence 1 (genes listed for only part of it)
Step 1: Malonyl-[acyl-carrier protein] => Malonyl-[acp] methyl ester. Reaction R09543. No gene is listed for this step.
Step 2: Malonyl-[acp] methyl ester => 3-Ketoglutaryl-[acp] methyl ester. Malonyl-[acp] methyl ester + Malonyl-[acyl-carrier protein] <=> 3-Ketoglutaryl-[acp] methyl ester + CO2 + Acyl-carrier protein (R10115, EC 2.3.1.179). Catalysed by 3-oxoacyl-[acyl-carrier-protein] synthase II: fabF (SSUD9_1808).
Step 3: 3-Ketoglutaryl-[acp] methyl ester => 3-Hydroxyglutaryl-[acp] methyl ester. 3-Ketoglutaryl-[acp] methyl ester + NADPH + H+ <=> 3-Hydroxyglutaryl-[acp] methyl ester + NADP+ (R10116, EC 1.1.1.100). Catalysed by 3-oxoacyl-[acyl-carrier protein] reductase: SSUD9_1582, fabG (SSUD9_1809).
Step 4: 3-Hydroxyglutaryl-[acp] methyl ester => Enoylglutaryl-[acp] methyl ester. 3-Hydroxyglutaryl-[acp] methyl ester <=> Enoylglutaryl-[acp] methyl ester + H2O (R10117, EC 4.2.1.59). Catalysed by 3-hydroxyacyl-[acyl-carrier-protein] dehydratase: SSUD9_1806.
Step 5: Enoylglutaryl-[acp] methyl ester => Glutaryl-[acp] methyl ester. Reaction R10118. No gene is listed for this step.
Step 6: Glutaryl-[acp] methyl ester => 3-Ketopimeloyl-[acp] methyl ester. Glutaryl-[acp] methyl ester + Malonyl-[acyl-carrier protein] <=> 3-Ketopimeloyl-[acp] methyl ester + CO2 + Acyl-carrier protein (R10119, EC 2.3.1.179). Catalysed by 3-oxoacyl-[acyl-carrier-protein] synthase II: fabF.
Step 7: 3-Ketopimeloyl-[acp] methyl ester => 3-Hydroxypimeloyl-[acp] methyl ester. 3-Ketopimeloyl-[acp] methyl ester + NADPH + H+ <=> 3-Hydroxypimeloyl-[acp] methyl ester + NADP+ (R10120, EC 1.1.1.100). Catalysed by 3-oxoacyl-[acyl-carrier protein] reductase: SSUD9_1582, fabG.
Step 8: 3-Hydroxypimeloyl-[acp] methyl ester => Enoylpimeloyl-[acp] methyl ester. 3-Hydroxypimeloyl-[acp] methyl ester <=> Enoylpimeloyl-[acp] methyl ester + H2O (R10121, EC 4.2.1.59). Catalysed by 3-hydroxyacyl-[acyl-carrier-protein] dehydratase: SSUD9_1806.
Step 9: Enoylpimeloyl-[acp] methyl ester => Pimeloyl-[acyl-carrier protein] methyl ester. Reaction R10122. No gene is listed for this step.
Step 10: Pimeloyl-[acyl-carrier protein] methyl ester => Pimeloyl-[acyl-carrier protein]. Reaction R09725. No gene is listed for this step.

## Further reactions
Biotin => Biotinyl-5'-AMP. ATP + Biotin <=> Diphosphate + Biotinyl-5'-AMP (R01074, EC 6.3.4.15). Catalysed by BirA family transcriptional regulator, biotin operon repressor / biotin---[acetyl-CoA-carboxylase] ligase: SSUD9_1635.
Biotinyl-5'-AMP => Holo-[carboxylase]. Biotinyl-5'-AMP + Apo-[carboxylase] <=> AMP + Holo-[carboxylase] (R05145, EC 6.3.4.15). Catalysed by BirA family transcriptional regulator, biotin operon repressor / biotin---[acetyl-CoA-carboxylase] ligase: SSUD9_1635.

This pathway is Biotin metabolism - Streptococcus suis D9 (serotype 7).
KEGG pathway ssq00780
Class: Metabolism > Metabolism of cofactors and vitamins

Biotin (vitamin H or vitamin B7) is the essential cofactor of biotin-dependent carboxylases, such as pyruvate carboxylase and acetyl-CoA carboxylase. Mammals cannot synthesize biotin, while in bacteria, fungi, and plants it is synthesized from pimelate thioester through different pathways. In E. coli and many organisms, pimelate thioester is derived from malonyl-ACP. The pathway starts with the methylation to malonyl-ACP methyl ester, followed by the fatty acid chain elongation cycle to form pimeloyl-ACP methyl ester, which is then demethylated to form pimeloyl-ACP. Pimeloyl-ACP is converted to biotin through the final four steps in the biotin bicyclic ring assembly, which are conserved among biotin-producing organisms. In B. subtilis, biotin is derived from pimeloyl-ACP formed by oxidative cleavage of long-chain acyl-ACPs. Some bacteria synthesize biotin from pimeloyl-CoA derived from pimelate. Biotin is covalently attached to biotin-dependent carboxylase by biotin protein ligase, also known as holocarboxylase synthase in mammals, to form an active holocarboxylase. After degradation of the biotinylated carboxylase into biocytin, it is further degraded by biotinidase to release free biotin, which is recycled in holocarboxylase synthesis. Biotin is catabolized by beta-oxidation of the valeric acid side chain or oxidation of sulfur in the heterocyclic ring.
